Drug metabolism in Homo sapiens (part 3 of 4)
Subsystem of blankName (saracardoso/Metabolic_Models), a genome-scale metabolic model of Homo sapiens. It holds 572 reactions and 55 genes.

287. efflux of cyclosporine-sulphate into bile (MAR12553)
   ATP [cytosol] + H2O [cytosol] + cyclosporine-sulphate [cytosol] -> ADP [cytosol] + H+ [cytosol] + Pi [cytosol] + cyclosporine-sulphate [extracellular]
   Evidence: PMID 8361996, 8595701, 3276417, 1788988 Closed in the default model.

288. efflux of cyclosporine-sulphate into hepatic vein (MAR12554)
   cyclosporine-sulphate [cytosol] -> cyclosporine-sulphate [extracellular]
   Evidence: PMID 8361996, 8595701, 3276417, 1788988 Closed in the default model.

289. sulphation of thiomethyl-acetaminophen conjugate in hepatocytes (MAR12848)
   PAPS + thiomethyl-conjugate-acetaminophen -> H+ + PAP + sulphate-conjugate of thiomethyl-acetaminophen  (cytosol)
   Evidence: PMID 1026559 Closed in the default model.

290. efflux of sulphate-thiomethyl-acetaminophen conjugate into hepatic vein (MAR12849)
   ATP [cytosol] + H2O [cytosol] + sulphate-conjugate of thiomethyl-acetaminophen [cytosol] -> ADP [cytosol] + H+ [cytosol] + Pi [cytosol] + sulphate-conjugate of thiomethyl-acetaminophen [extracellular]
   Evidence: PMID 1026559, 11215692 Closed in the default model.

291. sulphation of thiomethyl-sulphoxide-conjugate of acetaminophen in hepatocytes (MAR12874)
   PAPS + thiomethyl-sulphoxide-conjugate-acetaminophen -> H+ + PAP + thiomethyl-sulphoxide-acetaminophen-sulphate  (cytosol)
   Evidence: PMID 1026559 Closed in the default model.

292. efflux of thiomethyl-sulphoxide-acetaminophen-sulphate into hepatic vein (MAR12875)
   ATP [cytosol] + H2O [cytosol] + thiomethyl-sulphoxide-acetaminophen-sulphate [cytosol] -> ADP [cytosol] + H+ [cytosol] + Pi [cytosol] + thiomethyl-sulphoxide-acetaminophen-sulphate [extracellular]
   Evidence: PMID 1026559, 11215692 Closed in the default model.

293. oxidation of tacrolimus in hepatocytes (MAR12308), EC 1.14.13.-, 1.14.14.1
   H+ + NADPH + O2 + Tacrolimus -> H2O + NADP+ + 12-HT or M-VI, 12-hydroxy tacrolimus  (endoplasmic reticulum)
   Genes: CYP3A5 or CYP3A4
   Evidence: PMID 16501005, 12190331, 7536652, 1382896, 17965516

294. 12HTACRitr (MAR12876)
   12-HT or M-VI, 12-hydroxy tacrolimus [endoplasmic reticulum] <-> 12-HT or M-VI, 12-hydroxy tacrolimus [cytosol]

295. efflux of 12-hydroxy tacrolimus into intestinal lumen by ABC transporter (MAR12309)
   ATP [cytosol] + H2O [cytosol] + 12-HT or M-VI, 12-hydroxy tacrolimus [cytosol] -> ADP [cytosol] + H+ [cytosol] + Pi [cytosol] + 12-HT or M-VI, 12-hydroxy tacrolimus [extracellular]
   Evidence: PMID 12190331 Closed in the default model.

296. exit of 12-hydroxy tacrolimus into portal blood (MAR12310)
   12-HT or M-VI, 12-hydroxy tacrolimus [cytosol] <-> 12-HT or M-VI, 12-hydroxy tacrolimus [extracellular]
   Evidence: PMID 12676880, 8732283, 12676880

297. demethylation of 13-O-desmethyl-tacrolimus to 13,31-O-Didesmethyl-tacrolimus in hepatocytes (MAR12311)
   H+ + SAH + 13-O-desmethyl tacrolimus, 13-DMT or M-I -> SAM + 13,31-O-Didesmethyl-tacrolimus  (endoplasmic reticulum)
   Evidence: PMID 12190331, 7536652, 17965516 Closed in the default model.

298. 13HTACRitr (MAR12877)
   13,31-O-Didesmethyl-tacrolimus [endoplasmic reticulum] -> 13,31-O-Didesmethyl-tacrolimus [cytosol] Closed in the default model.

299. efflux of 13,31-O-Didesmethyl-tacrolimus into bile (MAR12313)
   ATP [cytosol] + H2O [cytosol] + 13,31-O-Didesmethyl-tacrolimus [cytosol] -> ADP [cytosol] + H+ [cytosol] + Pi [cytosol] + 13,31-O-Didesmethyl-tacrolimus [extracellular]
   Evidence: PMID 10348790, 17965516, 12190331, 7534100 Closed in the default model.

300. exit of 13,31-O-Didesmethyl-tacrolimus into hepatic vein (MAR12314)
   13,31-O-Didesmethyl-tacrolimus [cytosol] -> 13,31-O-Didesmethyl-tacrolimus [extracellular]
   Evidence: PMID 10348790, 17965516, 12190331, 7534100 Closed in the default model.

301. demethylation of 31-O-desmethyl-tacrolimus to 13,31-O-Didesmethyl-tacrolimus in hepatocytes (MAR12312)
   H+ + SAH + 31-DMT or M-II, 31-O-desmethyl tacrolimus -> SAM + 13,31-O-Didesmethyl-tacrolimus  (endoplasmic reticulum)
   Evidence: PMID 12190331, 7536652, 17965516 Closed in the default model.

302. demthylation of tacrolimus to 13-O-desmethyl tacrolimus in hepatocytes (MAR12315)
   H+ + SAH + Tacrolimus -> SAM + 13-O-desmethyl tacrolimus, 13-DMT or M-I  (endoplasmic reticulum)
   Evidence: PMID 16501005, 12190331, 7536652, 1382896 Closed in the default model.

303. demthylation of 13-O-desmethyl tacrolimus to 13,15-O-didesmethyl tacrolimus in hepatocytes (MAR12322)
   H+ + SAH + 13-O-desmethyl tacrolimus, 13-DMT or M-I -> SAM + 13,15-O-didesmethyl tacrolimus  (endoplasmic reticulum)
   Evidence: PMID 16501005, 12190331, 7536652, 1382896 Closed in the default model.

304. 1513TACRitr (MAR12879)
   13,15-O-didesmethyl tacrolimus [endoplasmic reticulum] -> 13,15-O-didesmethyl tacrolimus [cytosol] Closed in the default model.

305. efflux of 13,15-O-didesmethyl tacrolimus into intestinal lumen by ABC transporter (MAR12323)
   ATP [cytosol] + H2O [cytosol] + 13,15-O-didesmethyl tacrolimus [cytosol] -> ADP [cytosol] + H+ [cytosol] + Pi [cytosol] + 13,15-O-didesmethyl tacrolimus [extracellular]
   Evidence: PMID 12190331 Closed in the default model.

306. exit of 13,15-O-didesmethyl tacrolimus into portal blood (MAR12324)
   13,15-O-didesmethyl tacrolimus [cytosol] -> 13,15-O-didesmethyl tacrolimus [extracellular]
   Evidence: PMID 12676880, 8732283, 12676880 Closed in the default model.

307. 13DMTitr (MAR13007)
   13-O-desmethyl tacrolimus, 13-DMT or M-I [endoplasmic reticulum] -> 13-O-desmethyl tacrolimus, 13-DMT or M-I [cytosol] Closed in the default model.

308. efflux of 13-O-desmethyl tacrolimus into intestinal lumen by ABC transporter (MAR12316)
   ATP [cytosol] + H2O [cytosol] + 13-O-desmethyl tacrolimus, 13-DMT or M-I [cytosol] -> ADP [cytosol] + H+ [cytosol] + Pi [cytosol] + 13-O-desmethyl tacrolimus, 13-DMT or M-I [extracellular]
   Evidence: PMID 12190331 Closed in the default model.

309. exit of 13-O-desmethyl tacrolimus into portal blood (MAR12317)
   13-O-desmethyl tacrolimus, 13-DMT or M-I [cytosol] -> 13-O-desmethyl tacrolimus, 13-DMT or M-I [extracellular]
   Evidence: PMID 12676880, 8732283, 12676880 Closed in the default model.

310. oxidation of 4-OH-midazolam to 1,4-Dihydroxy-midazolam in hepatocytes (MAR12318), EC 1.14.13.-, 1.14.14.1
   H+ + NADPH + O2 + 4-OH-midazolam -> H2O + NADP+ + 1,4-Dihydroxy-midazolam  (endoplasmic reticulum)
   Genes: CYP3A5 or CYP3A4
   Evidence: PMID 8689807, 3196361, 8185679, 18256203, 17635335

311. 14HMDZitr (MAR12878)
   1,4-Dihydroxy-midazolam [endoplasmic reticulum] <-> 1,4-Dihydroxy-midazolam [cytosol]

312. efflux of 1,4-Dihydroxy-midazolam into hepatic vein (MAR12320)
   1,4-Dihydroxy-midazolam [cytosol] <-> 1,4-Dihydroxy-midazolam [extracellular]
   Evidence: PMID 18256203, 7199324

313. oxidation of 1-OH-midazolam to 1,4-Dihydroxy-midazolam in hepatocytes (MAR12319), EC 1.14.13.-, 1.14.14.1
   H+ + NADPH + O2 + 1'-OH-midazolam -> H2O + NADP+ + 1,4-Dihydroxy-midazolam  (endoplasmic reticulum)
   Genes: CYP3A5 or CYP3A4
   Evidence: PMID 8689807, 3196361, 8185679, 18256203, 17635335

314. demthylation of 15-O-desmethyl tacrolimus to 13,15-O-didesmethyl tacrolimus in hepatocytes (MAR12321)
   H+ + SAH + 15-DMT or M-III, 15-O-desmethyl tacrolimus -> SAM + 13,15-O-didesmethyl tacrolimus  (endoplasmic reticulum)
   Evidence: PMID 12190331, 7536652, 17965516 Closed in the default model.

315. demethylation of 15-O-desmethyl tacrolimus to 15, 31-O-Didesmethyl-tacrolimus in hepatocytes (MAR12325)
   H+ + SAH + 15-DMT or M-III, 15-O-desmethyl tacrolimus -> SAM + 15,31-O-Didesmethyl-tacrolimus  (endoplasmic reticulum)
   Evidence: PMID 12190331, 7536652, 17965516 Closed in the default model.

316. 1531TACRitr (MAR12880)
   15,31-O-Didesmethyl-tacrolimus [endoplasmic reticulum] -> 15,31-O-Didesmethyl-tacrolimus [cytosol] Closed in the default model.

317. efflux of 15, 31-O-Didesmethyl-tacrolimus into bile (MAR12326)
   ATP [cytosol] + H2O [cytosol] + 15,31-O-Didesmethyl-tacrolimus [cytosol] -> ADP [cytosol] + H+ [cytosol] + Pi [cytosol] + 15,31-O-Didesmethyl-tacrolimus [extracellular]
   Evidence: PMID 10348790, 17965516, 12190331, 7534100 Closed in the default model.

318. exit of 15, 31-O-Didesmethyl-tacrolimus into hepatic vein (MAR12327)
   15,31-O-Didesmethyl-tacrolimus [cytosol] -> 15,31-O-Didesmethyl-tacrolimus [extracellular]
   Evidence: PMID 10348790, 17965516, 12190331, 7534100 Closed in the default model.

319. demethylation of 31-O-desmethyl tacrolimus to 15, 31-O-Didesmethyl-tacrolimus in hepatocytes (MAR12328)
   H+ + SAH + 31-DMT or M-II, 31-O-desmethyl tacrolimus -> SAM + 15,31-O-Didesmethyl-tacrolimus  (endoplasmic reticulum)
   Evidence: PMID 12190331, 7536652, 17965516 Closed in the default model.

320. demethylation of tacrolimus to 15-O-desmethyl tacrolimus in hepatocytes (MAR12329)
   H+ + SAH + Tacrolimus -> SAM + 15-DMT or M-III, 15-O-desmethyl tacrolimus  (endoplasmic reticulum)
   Evidence: PMID 16501005, 12190331, 7536652, 1382896 Closed in the default model.

321. 15DMTitr (MAR13008)
   15-DMT or M-III, 15-O-desmethyl tacrolimus [endoplasmic reticulum] -> 15-DMT or M-III, 15-O-desmethyl tacrolimus [cytosol] Closed in the default model.

322. efflux of 15-O-desmethyl tacrolimus into intestinal lumen by ABC transporter (MAR12330)
   ATP [cytosol] + H2O [cytosol] + 15-DMT or M-III, 15-O-desmethyl tacrolimus [cytosol] -> ADP [cytosol] + H+ [cytosol] + Pi [cytosol] + 15-DMT or M-III, 15-O-desmethyl tacrolimus [extracellular]
   Evidence: PMID 12190331 Closed in the default model.

323. exit of 15-O-desmethyl tacrolimus into portal blood (MAR12331)
   15-DMT or M-III, 15-O-desmethyl tacrolimus [cytosol] -> 15-DMT or M-III, 15-O-desmethyl tacrolimus [extracellular]
   Evidence: PMID 12676880, 8732283, 12676880 Closed in the default model.

324. glucuronidation of 1-OH-midazolam in enterocytes (MAR12335)
   UDP-glucuronate + 1'-OH-midazolam -> H+ + UDP + 1'-OH-midazolam-glucuronide  (endoplasmic reticulum)
   Genes: UGT2B4 or UGT2B7 or UGT1A4
   Evidence: PMID 17998299 Closed in the default model.

325. 1HMDGLUCitr (MAR12883)
   1'-OH-midazolam-glucuronide [endoplasmic reticulum] -> 1'-OH-midazolam-glucuronide [cytosol] Closed in the default model.

326. oxidation of midazolam to 1-OH-midazolam in hepatocytes (MAR12337), EC 1.14.13.-, 1.14.14.1
   H+ + NADPH + O2 + Midazolam -> H2O + NADP+ + 1'-OH-midazolam  (endoplasmic reticulum)
   Genes: CYP3A5 or CYP3A4
   Evidence: PMID 8689807, 3196361, 8185679, 18256203, 17635335

327. 1OHMDZitr (MAR12997)
   1'-OH-midazolam [endoplasmic reticulum] -> 1'-OH-midazolam [cytosol] Closed in the default model.

328. efflux of 1-OH-midazolam into portal blood (MAR12338)
   1'-OH-midazolam [cytosol] -> 1'-OH-midazolam [extracellular]
   Evidence: PMID 17498391 Closed in the default model.

329. demethylation of tacrolimus to 31-O-desmethyl tacrolimus in hepatocytes (MAR12357)
   H+ + SAH + Tacrolimus -> SAM + 31-DMT or M-II, 31-O-desmethyl tacrolimus  (endoplasmic reticulum)
   Evidence: PMID 16501005, 12190331, 7536652, 1382896 Closed in the default model.

330. 31DMTitr (MAR13011)
   31-DMT or M-II, 31-O-desmethyl tacrolimus [endoplasmic reticulum] -> 31-DMT or M-II, 31-O-desmethyl tacrolimus [cytosol] Closed in the default model.

331. efflux of 31-O-desmethyl tacrolimus into intestinal lumen by ABC transporter (MAR12358)
   ATP [cytosol] + H2O [cytosol] + 31-DMT or M-II, 31-O-desmethyl tacrolimus [cytosol] -> ADP [cytosol] + H+ [cytosol] + Pi [cytosol] + 31-DMT or M-II, 31-O-desmethyl tacrolimus [extracellular]
   Evidence: PMID 12190331 Closed in the default model.

332. exit of 31-O-desmethyl tacrolimus into portal blood (MAR12359)
   31-DMT or M-II, 31-O-desmethyl tacrolimus [cytosol] -> 31-DMT or M-II, 31-O-desmethyl tacrolimus [extracellular]
   Evidence: PMID 12676880, 8732283, 12676880 Closed in the default model.

333. formation of 3,5-dihydrodoil simvastatin (MAR12363), EC 1.14.13.-, 1.14.14.1
   H+ + NADPH + O2 + simvastatin lactone form -> NADP+ + 3',5'-dihydrodiol-simvastatin-lactone form  (endoplasmic reticulum)
   Genes: CYP2D6 or CYP3A5 or CYP2C8 or CYP3A4
   Evidence: PMID 9321523 Closed in the default model.

334. 35DSMVitr (MAR12890)
   3',5'-dihydrodiol-simvastatin-lactone form [endoplasmic reticulum] -> 3',5'-dihydrodiol-simvastatin-lactone form [cytosol] Closed in the default model.

335. efflux of 3,5-dihydrodiol-simvastatin-lactone form into bile (MAR12364)
   ATP [cytosol] + H2O [cytosol] + 3',5'-dihydrodiol-simvastatin-lactone form [cytosol] -> ADP [cytosol] + H+ [cytosol] + Pi [cytosol] + 3',5'-dihydrodiol-simvastatin-lactone form [extracellular] Closed in the default model.

336. conversion of 3-hydroxy-lovastatin lactone to acid form (MAR12369), EC 3.1.1.2
   H2O + 3''-hydroxy-lovastatin lactone form -> H+ + 3''-hydroxy-lovastatin acid form  (cytosol)
   Genes: PON3
   Evidence: PMID 1929403 Closed in the default model.

337. release of 3-hydroxy-lovastatin acid form into bile (MAR12370)
   ATP [cytosol] + H2O [cytosol] + 3''-hydroxy-lovastatin acid form [cytosol] -> ADP [cytosol] + H+ [cytosol] + Pi [cytosol] + 3''-hydroxy-lovastatin acid form [extracellular]
   Evidence: PMID 1929403 Closed in the default model.

338. conversion of 3-hydroxy simvastatin lactone to acid form (MAR12379), EC 3.1.1.2
   H2O + 3'-hydroxy-simvastatin-lactone form -> H+ + 3'-hydroxy-simvastatin-acid form  (cytosol)
   Genes: PON3
   Evidence: PMID 1976071, 9321523 Closed in the default model.

339. efflux of 3-hydroxy-simvastatin-acid form into bile (MAR12380)
   ATP [cytosol] + H2O [cytosol] + 3'-hydroxy-simvastatin-acid form [cytosol] -> ADP [cytosol] + H+ [cytosol] + Pi [cytosol] + 3'-hydroxy-simvastatin-acid form [extracellular] Closed in the default model.

340. acid catalyzed rearrangement of 6-beta-hydroxy-simvastatin to 3-hydroxy simvastatin (MAR12381), EC 1.14.13.-, 1.14.14.1
   6'-beta-hydroxy simvastatin lactone -> 3'-hydroxy-simvastatin-lactone form  (endoplasmic reticulum)
   Genes: CYP2D6 or CYP3A5 or CYP2C8 or CYP3A4
   Evidence: PMID 9321523, 9804052, 1976071, 1971563, 15998357, 9217719, 16388406 Closed in the default model.

341. 3HSMVitr (MAR12899)
   3'-hydroxy-simvastatin-lactone form [endoplasmic reticulum] -> 3'-hydroxy-simvastatin-lactone form [cytosol] Closed in the default model.

342. oxidation of acetaminophen to 3-OH-acetaminophen in hepatocytes (MAR12387), EC 1.14.13.-
   H+ + NADPH + O2 + acetaminophen/paracetamol -> H2O + NADP+ + 3-hydroxy-acetaminophen  (endoplasmic reticulum)
   Genes: CYP2E1 or CYP2A6
   Evidence: PMID 11095574 Closed in the default model.

343. excretion of 4-beta-OH-gliclazide into bile (MAR12389)
   ATP [cytosol] + H2O [cytosol] + 4-beta-OH-gliclazide [cytosol] -> ADP [cytosol] + H+ [cytosol] + Pi [cytosol] + 4-beta-OH-gliclazide [extracellular]
   Evidence: PMID 1794262 Closed in the default model.

344. oxidation of gliclazide to 4-beta-OH-gliclazide in hepatocytes (MAR12390)
   H+ + NADPH + O2 + Gliclazide -> H2O + NADP+ + 4-beta-OH-gliclazide  (endoplasmic reticulum)
   Evidence: PMID 18204476, 1794262, 17517049, 8825191, 3984386 Closed in the default model.

345. 4BHGLZitr (MAR12903)
   4-beta-OH-gliclazide [endoplasmic reticulum] -> 4-beta-OH-gliclazide [cytosol] Closed in the default model.

346. excretion of 4-beta-OH-gliclazide into hepatic vein (MAR12391)
   4-beta-OH-gliclazide [cytosol] -> 4-beta-OH-gliclazide [extracellular]
   Evidence: PMID 8825191 Closed in the default model.

347. efflux of 4-OH-midazolam-glucuronide into hepatic vein (MAR12402)
   4-OH-midazolam-glucuronide [cytosol] -> 4-OH-midazolam-glucuronide [extracellular]
   Evidence: PMID 18256203, 7199324 Closed in the default model.

348. glucuronidation of 4-OH-midazolam in enterocytes (MAR12403)
   UDP-glucuronate + 4-OH-midazolam -> H+ + UDP + 4-OH-midazolam-glucuronide  (endoplasmic reticulum)
   Genes: UGT2B4 or UGT2B7 or UGT1A4
   Evidence: PMID 8689807, 3196361, 8185679, 18256203, 17998299 Closed in the default model.

349. 4HMDGLUCitr (MAR12906)
   4-OH-midazolam-glucuronide [endoplasmic reticulum] -> 4-OH-midazolam-glucuronide [cytosol] Closed in the default model.

350. oxidation of midazolam to 4-OH-midazolam in hepatocytes (MAR12404), EC 1.14.13.-, 1.14.14.1
   H+ + NADPH + O2 + Midazolam -> H2O + NADP+ + 4-OH-midazolam  (endoplasmic reticulum)
   Genes: CYP3A5 or CYP3A4
   Evidence: PMID 8689807, 3196361, 8185679, 18256203, 17635335

351. 4OHMDZitr (MAR12907)
   4-OH-midazolam [endoplasmic reticulum] -> 4-OH-midazolam [cytosol] Closed in the default model.

352. efflux of 4-OH-midazolam into hepatic vein (MAR12405)
   4-OH-midazolam [cytosol] -> 4-OH-midazolam [extracellular]
   Evidence: PMID 18256203, 7199324 Closed in the default model.

353. excretion of 6-alpha-OH-gliclazide into bile (MAR12416)
   ATP [cytosol] + H2O [cytosol] + 6-alpha-OH-gliclazide [cytosol] -> ADP [cytosol] + H+ [cytosol] + Pi [cytosol] + 6-alpha-OH-gliclazide [extracellular]
   Evidence: PMID 1794262 Closed in the default model.

354. oxidation of gliclazide to 6-alpha-OH-gliclazide in hepatocytes (MAR12417)
   H+ + NADPH + O2 + Gliclazide -> H2O + NADP+ + 6-alpha-OH-gliclazide  (endoplasmic reticulum)
   Evidence: PMID 18204476, 1794262, 17517049, 8825191, 3984386 Closed in the default model.

355. 6AHGLZitr (MAR12912)
   6-alpha-OH-gliclazide [endoplasmic reticulum] -> 6-alpha-OH-gliclazide [cytosol] Closed in the default model.

356. excretion of 6-alpha-OH-gliclazide into hepatic vein (MAR12418)
   6-alpha-OH-gliclazide [cytosol] -> 6-alpha-OH-gliclazide [extracellular]
   Evidence: PMID 8825191 Closed in the default model.

357. excretion of 6-beta-OH-gliclazide into bile (MAR12419)
   ATP [cytosol] + H2O [cytosol] + 6-beta-OH-gliclazide [cytosol] -> ADP [cytosol] + H+ [cytosol] + Pi [cytosol] + 6-beta-OH-gliclazide [extracellular]
   Evidence: PMID 1794262 Closed in the default model.

358. excretion of 6-beta-OH-gliclazide-glucuronide into bile (MAR12420)
   ATP [cytosol] + H2O [cytosol] + 6-beta-OH-gliclazide-glucuronide [cytosol] -> ADP [cytosol] + H+ [cytosol] + Pi [cytosol] + 6-beta-OH-gliclazide-glucuronide [extracellular]
   Evidence: PMID 1794262 Closed in the default model.

359. glucuronidation of 6-beta-OH-gliclazide-glucuronide in hepatocytes (MAR12421)
   UDP-glucuronate + 6-beta-OH-gliclazide -> H+ + UDP + 6-beta-OH-gliclazide-glucuronide  (endoplasmic reticulum)
   Evidence: PMID 3984386 Closed in the default model.

360. 6BHGLZGLCitr (MAR12913)
   6-beta-OH-gliclazide-glucuronide [endoplasmic reticulum] -> 6-beta-OH-gliclazide-glucuronide [cytosol] Closed in the default model.

361. excretion of 6-beta-OH-gliclazide-glucuronide into hepatic vein (MAR12422)
   6-beta-OH-gliclazide-glucuronide [cytosol] -> 6-beta-OH-gliclazide-glucuronide [extracellular]
   Evidence: PMID 8825191 Closed in the default model.

362. oxidation of gliclazide to 6-beta-OH-gliclazide in hepatocytes (MAR12423), EC 1.14.13.-, 1.14.14.1
   H+ + NADPH + O2 + Gliclazide -> H2O + NADP+ + 6-beta-OH-gliclazide  (endoplasmic reticulum)
   Genes: CYP2D6 or CYP2C9 or CYP2C8 or CYP2C19
   Evidence: PMID 18204476, 1794262, 17517049, 8825191, 3984386 Closed in the default model.

363. 6BHGLZitr (MAR13013)
   6-beta-OH-gliclazide [endoplasmic reticulum] -> 6-beta-OH-gliclazide [cytosol] Closed in the default model.

364. excretion of 6-beta-OH-gliclazide into hepatic vein (MAR12424)
   6-beta-OH-gliclazide [cytosol] -> 6-beta-OH-gliclazide [extracellular]
   Evidence: PMID 8825191 Closed in the default model.

365. oxidation of 6-exomethylene simvastatin to 6-beta-hydroxy carboxy simvastatin lactone form (MAR12427), EC 1.14.13.-, 1.14.14.1
   NADPH + 2 O2 + 6'-exomethylene-simvastatin-lactone form -> H2O2 + NADP+ + 6'-beta-carboxy-simvastatin-lactone form  (endoplasmic reticulum)
   Genes: CYP2D6 or CYP3A5 or CYP2C8 or CYP3A4
   Evidence: PMID 9321523, 9804052, 1976071, 1971563, 15998357, 9217719, 16388406 Closed in the default model.

366. oxidation of 6-exomethylene simvastatin to 6-beta-hydroxy methyl simvastatin (MAR12436), EC 1.14.13.-, 1.14.14.1
   H+ + H2O + NADPH + O2 + 6'-exomethylene-simvastatin-lactone form -> H2O2 + NADP+ + 6'-beta-hydroxy-methyl-simvastatin-lactone form  (endoplasmic reticulum)
   Genes: CYP2D6 or CYP3A5 or CYP2C8 or CYP3A4
   Evidence: PMID 9321523, 9804052, 1976071, 1971563, 15998357, 9217719, 16388406 Closed in the default model.

367. conversion of 6-beta-hydroxy simvastatin lactone to acid form (MAR12437), EC 3.1.1.2
   H2O + 6'-beta-hydroxy simvastatin lactone -> H+ + 6'-beta-hydroxy simvastatin acid  (cytosol)
   Genes: PON3
   Evidence: PMID 1976071, 9321523 Closed in the default model.

368. efflux of 6-beta-hydroxy simvastatin acid into bile (MAR12438)
   ATP [cytosol] + H2O [cytosol] + 6'-beta-hydroxy simvastatin acid [cytosol] -> ADP [cytosol] + H+ [cytosol] + Pi [cytosol] + 6'-beta-hydroxy simvastatin acid [extracellular] Closed in the default model.

369. oxidation of simvastatin to 6-beta-hydroxy simvastatin (MAR12439), EC 1.14.13.-, 1.14.14.1
   H+ + NADPH + O2 + simvastatin lactone form -> H2O + NADP+ + 6'-beta-hydroxy simvastatin lactone  (endoplasmic reticulum)
   Genes: CYP2D6 or CYP3A5 or CYP2C8 or CYP3A4
   Evidence: PMID 9321523, 9804052, 1976071, 1971563, 15998357, 9217719, 16388406 Closed in the default model.

370. 6HSMVitr (MAR12918)
   6'-beta-hydroxy simvastatin lactone [endoplasmic reticulum] -> 6'-beta-hydroxy simvastatin lactone [cytosol] Closed in the default model.

371. oxidation of simvastatin to 6-exomethylene lactone form (MAR12443), EC 1.14.13.-, 1.14.14.1
   H+ + NADPH + O2 + simvastatin lactone form -> 2 H2O + NADP+ + 6'-exomethylene-simvastatin-lactone form  (endoplasmic reticulum)
   Genes: CYP2D6 or CYP3A5 or CYP2C8 or CYP3A4
   Evidence: PMID 9321523, 9804052, 1976071, 1971563, 15998357, 9217719, 16388406 Closed in the default model.

372. excretion of 7-alpha-OH-gliclazide into bile (MAR12448)
   ATP [cytosol] + H2O [cytosol] + 7-alpha-OH-gliclazide [cytosol] -> ADP [cytosol] + H+ [cytosol] + Pi [cytosol] + 7-alpha-OH-gliclazide [extracellular]
   Evidence: PMID 1794262 Closed in the default model.

373. oxidation of gliclazide to 7-alpha-OH-gliclazide in hepatocytes (MAR12449)
   H+ + NADPH + O2 + Gliclazide -> H2O + NADP+ + 7-alpha-OH-gliclazide  (endoplasmic reticulum)
   Evidence: PMID 18204476, 1794262, 17517049, 8825191, 3984386 Closed in the default model.

374. 7AHGLZitr (MAR12923)
   7-alpha-OH-gliclazide [endoplasmic reticulum] -> 7-alpha-OH-gliclazide [cytosol] Closed in the default model.

375. excretion of 7-alpha-OH-gliclazide into hepatic vein (MAR12450)
   7-alpha-OH-gliclazide [cytosol] -> 7-alpha-OH-gliclazide [extracellular]
   Evidence: PMID 8825191 Closed in the default model.

376. excretion of 7-beta-OH-gliclazide into bile (MAR12451)
   ATP [cytosol] + H2O [cytosol] + 7-beta-OH-gliclazide [cytosol] -> ADP [cytosol] + H+ [cytosol] + Pi [cytosol] + 7-beta-OH-gliclazide [extracellular]
   Evidence: PMID 1794262 Closed in the default model.

377. excretion of 7-beta-OH-gliclazide-glucuronide into bile (MAR12452)
   ATP [cytosol] + H2O [cytosol] + 7-beta-OH-gliclazide-glucuronide [cytosol] -> ADP [cytosol] + H+ [cytosol] + Pi [cytosol] + 7-beta-OH-gliclazide-glucuronide [extracellular]
   Evidence: PMID 1794262 Closed in the default model.

378. glucuronidation of 7-beta-OH-gliclazide-glucuronide in hepatocytes (MAR12453)
   UDP-glucuronate + 7-beta-OH-gliclazide -> H+ + UDP + 7-beta-OH-gliclazide-glucuronide  (endoplasmic reticulum)
   Evidence: PMID 3984386 Closed in the default model.

379. 7BHGLZGLCitr (MAR12924)
   7-beta-OH-gliclazide-glucuronide [endoplasmic reticulum] -> 7-beta-OH-gliclazide-glucuronide [cytosol] Closed in the default model.

380. excretion of 7-beta-OH-gliclazide-glucuronide into hepatic vein (MAR12454)
   7-beta-OH-gliclazide-glucuronide [cytosol] -> 7-beta-OH-gliclazide-glucuronide [extracellular]
   Evidence: PMID 8825191 Closed in the default model.

381. oxidation of gliclazide to 7-beta-OH-gliclazide in hepatocytes (MAR12455), EC 1.14.13.-, 1.14.14.1
   H+ + NADPH + O2 + Gliclazide -> H2O + NADP+ + 7-beta-OH-gliclazide  (endoplasmic reticulum)
   Genes: CYP2C9 or CYP2C8 or CYP2C19
   Evidence: PMID 18204476, 1794262, 17517049, 8825191, 3984386 Closed in the default model.

382. 7BHGLZitr (MAR13014)
   7-beta-OH-gliclazide [endoplasmic reticulum] -> 7-beta-OH-gliclazide [cytosol] Closed in the default model.

383. excretion of 7-beta-OH-gliclazide into hepatic vein (MAR12456)
   7-beta-OH-gliclazide [cytosol] -> 7-beta-OH-gliclazide [extracellular]
   Evidence: PMID 8825191 Closed in the default model.

384. efflux of acetaminophen by P-gp from the enterocytes into lumen (MAR12461), EC 3.6.3.44
   ATP [cytosol] + H2O [cytosol] + acetaminophen/paracetamol [cytosol] -> ADP [cytosol] + H+ [cytosol] + Pi [cytosol] + acetaminophen/paracetamol [extracellular]
   Genes: ABCB1
   Evidence: PMID 16930294, 20955690 Closed in the default model.

385. uptake of acetaminophen by enterocytes (MAR12469)
   acetaminophen/paracetamol [extracellular] -> acetaminophen/paracetamol [cytosol]
   Evidence: PMID 8165189, 34689 Closed in the default model.

386. ACMPitr (MAR12926)
   acetaminophen/paracetamol [cytosol] -> acetaminophen/paracetamol [endoplasmic reticulum] Closed in the default model.

387. glucuronidation of acetaminophen in hepatocytes (MAR12462), EC 2.4.1.17
   UDP-glucuronate + acetaminophen/paracetamol -> H+ + UDP + Acetaminophen glucuronide  (endoplasmic reticulum)
   Genes: UGT1A6 or UGT1A9 or UGT1A1
   Evidence: PMID 11714888, 11215692 Closed in the default model.

388. ACMPGLUitr (MAR12927)
   Acetaminophen glucuronide [endoplasmic reticulum] -> Acetaminophen glucuronide [cytosol] Closed in the default model.

389. efflux of acetaminophen-glucuronide-conjugate from enterocytes into portal blood (MAR12466)
   ATP [cytosol] + H2O [cytosol] + Acetaminophen glucuronide [cytosol] -> ADP [cytosol] + H+ [cytosol] + Pi [cytosol] + Acetaminophen glucuronide [extracellular]
   Genes: ABCC3 Closed in the default model.

390. uptake of acetaminophen-glucuronide-conjugate by the hepatocytes (MAR12467)
   ATP [cytosol] + H2O [cytosol] + Acetaminophen glucuronide [extracellular] -> ADP [cytosol] + H+ [cytosol] + Pi [cytosol] + Acetaminophen glucuronide [cytosol]
   Genes: ABCC3 Closed in the default model.

391. NAPQIhr (MAR13001)
   H+ + NADPH + O2 + acetaminophen/paracetamol -> 2 H2O + NADP+ + NAPQI  (endoplasmic reticulum) Closed in the default model.

392. TMACMPhr (MAR12996)
   5 H+ + 6 NADPH + O2 + SAM + NAPQI + PAPS -> 5 H2O + 6 NADP+ + SAH + thiomethyl-conjugate-acetaminophen + PAP  (endoplasmic reticulum) Closed in the default model.

393. PAPitr (MAR13006)
   PAP [endoplasmic reticulum] -> PAP [cytosol] Closed in the default model.

394. glucuronidation of thiomethyl-acetaminophen conjugate in hepatocytes (MAR12732)
   UDP-glucuronate + thiomethyl-conjugate-acetaminophen -> H+ + UDP + glucuronide-thiomethyl-acetaminophen conjugate  (endoplasmic reticulum)
   Evidence: PMID 1026559 Closed in the default model.

395. formation of thiomethyl-sulphoxide-conjugate of acetaminophen in hepatocytes (MAR12856)
   H+ + NADPH + O2 + thiomethyl-conjugate-acetaminophen -> H2O + NADP+ + thiomethyl-sulphoxide-conjugate-acetaminophen  (endoplasmic reticulum)
   Evidence: PMID 11215692 Closed in the default model.

396. glucuronidation of thiomethyl-sulphoxide-conjugate of acetaminophen in hepatocytes (MAR12873)
   UDP-glucuronate + thiomethyl-sulphoxide-conjugate-acetaminophen -> H+ + UDP + thiomethyl-sulphoxide-acetaminophen-glucuronide  (endoplasmic reticulum)
   Evidence: PMID 1026559 Closed in the default model.

397. THSACMPitr (MAR12983)
   thiomethyl-sulphoxide-conjugate-acetaminophen [endoplasmic reticulum] -> thiomethyl-sulphoxide-conjugate-acetaminophen [cytosol] Closed in the default model.

398. TMACMPitr (MAR12985)
   thiomethyl-conjugate-acetaminophen [endoplasmic reticulum] -> thiomethyl-conjugate-acetaminophen [cytosol] Closed in the default model.

399. uptake of acetaminophen by the hepatocytes (MAR12470)
   ATP [cytosol] + H2O [cytosol] + acetaminophen/paracetamol [extracellular] -> ADP [cytosol] + H+ [cytosol] + Pi [cytosol] + acetaminophen/paracetamol [cytosol]
   Genes: ABCC3 Closed in the default model.

400. uptake of acetaminophen-glutathione-conjugate into the enterocytes (MAR12463)
   acetaminophen-glutathione-conjugate [extracellular] -> acetaminophen-glutathione-conjugate [cytosol]
   Evidence: PMID 533560 Closed in the default model.

401. efflux of acetaminophen-glutathione-conjugate from enterocytes into portal blood (MAR12464)
   ATP [cytosol] + H2O [cytosol] + acetaminophen-glutathione-conjugate [cytosol] -> ADP [cytosol] + H+ [cytosol] + Pi [cytosol] + acetaminophen-glutathione-conjugate [extracellular]
   Genes: ABCC3 Closed in the default model.

402. uptake of acetaminophen-glutathione-conjugate by the hepatocytes (MAR12465)
   ATP [cytosol] + H2O [cytosol] + acetaminophen-glutathione-conjugate [extracellular] -> ADP [cytosol] + H+ [cytosol] + Pi [cytosol] + acetaminophen-glutathione-conjugate [cytosol]
   Genes: ABCC3 Closed in the default model.

403. ACMPGLUTitr (MAR13000)
   acetaminophen-glutathione-conjugate [cytosol] -> acetaminophen-glutathione-conjugate [endoplasmic reticulum] Closed in the default model.

404. ACMPGLUTTRsc (MAR12993)
   acetaminophen-glutathione-conjugate -> glutamate + cysteine-conjugate-acetaminophen + glycine  (endoplasmic reticulum) Closed in the default model.

405. GLYitr (MAR13004)
   glycine [endoplasmic reticulum] -> glycine [cytosol] Closed in the default model.

406. CYSACMPitr (MAR12998)
   cysteine-conjugate-acetaminophen [endoplasmic reticulum] -> cysteine-conjugate-acetaminophen [cytosol] Closed in the default model.

407. acetylation of cysteine-conjugate-acetaminophen in hepatocytes (MAR12559)
   acetyl-CoA + cysteine-conjugate-acetaminophen -> CoA + H+ + acetaminophen-mercapturate-conjugate/N-acetyl-cysteine-acetaminophen  (cytosol)
   Evidence: PMID 11215692 Closed in the default model.

408. efflux of acetaminophen-mercapturate-conjugate from enterocytes into portal blood (MAR12787)
   ATP [cytosol] + H2O [cytosol] + acetaminophen-mercapturate-conjugate/N-acetyl-cysteine-acetaminophen [cytosol] -> ADP [cytosol] + H+ [cytosol] + Pi [cytosol] + acetaminophen-mercapturate-conjugate/N-acetyl-cysteine-acetaminophen [extracellular]
   Genes: ABCC3 Closed in the default model.

409. uptake of acetaminophen-mercapturate-conjugate by the hepatocytes (MAR12788)
   ATP [cytosol] + H2O [cytosol] + acetaminophen-mercapturate-conjugate/N-acetyl-cysteine-acetaminophen [extracellular] -> ADP [cytosol] + H+ [cytosol] + Pi [cytosol] + acetaminophen-mercapturate-conjugate/N-acetyl-cysteine-acetaminophen [cytosol]
   Genes: ABCC3 Closed in the default model.

410. efflux of cysteine-conjugate-acetaminophen into hepatic vein (MAR12560)
   ATP [cytosol] + H2O [cytosol] + cysteine-conjugate-acetaminophen [cytosol] -> ADP [cytosol] + H+ [cytosol] + Pi [cytosol] + cysteine-conjugate-acetaminophen [extracellular]
   Evidence: PMID 1026559, 11215692 Closed in the default model.

411. alternative pathway for formation of AM19 from AM1 in hepatocytes (MAR12474), EC 1.14.13.-, 1.14.14.1
   H+ + NADPH + O2 + AM1 (cyclosporine) -> H2O + NADP+ + AM19 (cyclosporine)  (endoplasmic reticulum)
   Genes: CYP3A5 or CYP3A4
   Evidence: PMID 8595701

412. AM19CSitr (MAR12928)
   AM19 (cyclosporine) [endoplasmic reticulum] <-> AM19 (cyclosporine) [cytosol]

413. efflux of AM19-cyclosporine into bile (MAR12476)
   ATP [cytosol] + H2O [cytosol] + AM19 (cyclosporine) [cytosol] -> ADP [cytosol] + H+ [cytosol] + Pi [cytosol] + AM19 (cyclosporine) [extracellular]
   Evidence: PMID 8361996, 8595701, 3276417, 1788988 Closed in the default model.

414. efflux of AM19-cyclosporine into hepatic vein (MAR12524)
   AM19 (cyclosporine) [cytosol] <-> AM19 (cyclosporine) [extracellular]
   Evidence: PMID 8361996, 8595701, 3276417, 1788988

415. oxidation of AM9 to AM19 (cyclosporine) in hepatocytes (MAR12475)
   H+ + NADPH + O2 + AM9 (cyclosporine) -> H2O + NADP+ + AM19 (cyclosporine)  (endoplasmic reticulum)
   Evidence: PMID 8361996, 2568911, 10503812 Closed in the default model.

416. demethylation of AM1A to AM1A4N in hepatocytes (MAR12477)
   H+ + SAH + AM1A (cyclosporine) -> SAM + AM1A4N (cyclosporine)  (cytosol)
   Evidence: PMID 8361996, 2568911, 10503812 Closed in the default model.

417. efflux of AM1A4N-cyclosporine into bile (MAR12478)
   ATP [cytosol] + H2O [cytosol] + AM1A4N (cyclosporine) [cytosol] -> ADP [cytosol] + H+ [cytosol] + Pi [cytosol] + AM1A4N (cyclosporine) [extracellular]
   Evidence: PMID 1788988, 8361996, 8595701, 3276417 Closed in the default model.

418. oxidation of AM1c to AM1Ac in hepatocytes (alternative mechanism) (MAR12479)
   O2 + AM1c (cyclosporine) -> H+ + H2O + AM1Ac (cyclosporine)  (endoplasmic reticulum)
   Evidence: PMID 8595701, 8361996 Closed in the default model.

419. formation of AM1A-cyclosporine in hepatocytes (MAR12481)
   NADPH + O2 + AM1AL (cyclosporine) -> H2O + NADP+ + AM1A (cyclosporine)  (endoplasmic reticulum)
   Evidence: PMID 8361996, 2568911, 10503812 Closed in the default model.

420. AM1ACSitr (MAR12930)
   AM1A (cyclosporine) [endoplasmic reticulum] -> AM1A (cyclosporine) [cytosol] Closed in the default model.

421. efflux of AM1A-cyclosporine into bile (MAR12482)
   ATP [cytosol] + H2O [cytosol] + AM1A (cyclosporine) [cytosol] -> ADP [cytosol] + H+ [cytosol] + Pi [cytosol] + AM1A (cyclosporine) [extracellular]
   Evidence: PMID 8361996, 8595701, 3276417, 1788988 Closed in the default model.

422. efflux of AM1A (cyclosporine) into portal blood (MAR12483)
   AM1A (cyclosporine) [cytosol] -> AM1A (cyclosporine) [extracellular]
   Evidence: PMID 8849485, 1389941, 8361996, 8595701 Closed in the default model.

423. formation of AM1AL-cyclosporine in hepatocytes (MAR12484)
   NADP+ + AM1 (cyclosporine) -> H+ + NADPH + AM1AL (cyclosporine)  (cytosol)
   Evidence: PMID 8361996, 2568911, 10503812 Closed in the default model.